iNdis (maureencarey/paradigm): Nucleotide Salvage Pathway
Organism: an organism or community that the file does not name
43 reactions and 4 genes.
The model file names no subsystems; reactions are grouped by the subsystem or pathway that their identifiers have in BiGG, VMH, KEGG or MetaCyc, so a group may be only a fragment of its pathway.

- Adenosine + ATP -> ADP + AMP + H+ in the cytoplasm. Adenosine kinase (EC 2.7.1.74, 2.7.1.20), encoded by NEDG_00010 or NEDG_00755. Rhea 20826, 20825; KEGG R00185; MetaNetX MNXR95456.
- ATP + DAMP -> ADP + DADP in the cytoplasm. Deoxyadenylate kinase (EC 2.7.4.13, 2.7.4.11, 2.7.4.3), no gene assigned. Rhea 23101, 23102; KEGG R01547; MetaNetX MNXR96117.
- ATP + DADP -> ADP + DATP in the cytoplasm. Nucleoside-diphosphate kinase (ATP:dADP) (EC 2.7.4.6), no gene assigned. Rhea 27674, 27677; KEGG R01137; MetaNetX MNXR101940.
- GTP + H2O -> GDP + H+ + Phosphate in the cytoplasm. Nucleoside-triphosphatase (GTP) (EC 3.6.5.3, 3.6.1.5, 3.6.5.4, 3.6.5.1, 3.6.5.5, 3.6.5.2, 3.6.5.6, 3.6.1.15), no gene assigned. Rhea 19672, 19671; KEGG R00335; MetaNetX MNXR102043.
- H2O + XTP -> H+ + Diphosphate + Xanthosine 5'-phosphate in the cytoplasm. Nucleoside triphosphate pyrophosphorylase (xtp) (EC 3.6.1.-, 3.6.1.66), no gene assigned. Rhea 28612, 28611; KEGG R02720; MetaNetX MNXR102051.
- AMP + GTP -> ADP + GDP in the cytoplasm. Adentylate kinase (GTP) (EC 2.7.4.10, 2.7.4.4), no gene assigned. Rhea 29866, 29863; MetaNetX MNXR95452.
- ATP -> CAMP + Diphosphate in the cytoplasm. Adenylate cyclase (EC 4.6.1.1), no gene assigned. Rhea 15389, 15391; KEGG R00089; MetaNetX MNXR95444.
- AMP + H2O -> Adenine + Alpha-D-Ribose 5-phosphate in the cytoplasm. AMP nucleosidase (EC 3.2.2.4), no gene assigned. MetaNetX MNXR95827.
- 2 ATP + H+ -> P1,P4-Bis(5'-adenosyl) tetraphosphate + Diphosphate in the cytoplasm. Ap4A synthetase (EC 2.7.7), no gene assigned. Rhea 34936, 34937; MetaNetX MNXR95858.
- Cytosine + H2O + H+ -> Ammonium + Uracil in the cytoplasm. Cytosine deaminase (EC 3.5.4.1), no gene assigned. Rhea 20606, 20605; KEGG R00974; MetaNetX MNXR96927.
- ATP + GDP -> ADP + GTP in the cytoplasm. Nucleoside-diphosphate kinase (ATP:GDP) (EC 2.7.4.6), no gene assigned. Rhea 27688, 27687; KEGG R00330; MetaNetX MNXR96119.
- ATP + UDP -> ADP + UTP in the cytoplasm. Nucleoside-diphosphate kinase (ATP:UDP) (EC 2.7.4.6), no gene assigned. Rhea 25098, 25099; KEGG R00156; MetaNetX MNXR101935.
- H2O + UTP -> H+ + Diphosphate + UMP in the cytoplasm. Nucleoside triphosphate pyrophosphorylase (utp) (EC 3.6.1.8, 3.6.1.9), no gene assigned. Rhea 29396, 29398; KEGG R00662; MetaNetX MNXR102055.
- ATP + UMP -> ADP + UDP in the cytoplasm. UMP kinase (EC 2.7.4.4, 2.7.4.22, 2.7.4.14), no gene assigned. Rhea 24403, 24402; KEGG R00158; MetaNetX MNXR105118.
- GDP + Reduced thioredoxin -> DGDP + H2O + Oxidized thioredoxin in the cytoplasm. Ribonucleoside-diphosphate reductase (GDP) (EC 1.17.4.1), no gene assigned. KEGG R02019; MetaNetX MNXR104062.
- ATP + DGDP -> ADP + DGTP in the cytoplasm. Nucleoside-diphosphate kinase (ATP:dGDP) (EC 2.7.4.6), no gene assigned. Rhea 27691, 27692; KEGG R01857; MetaNetX MNXR96118.
- DGTP + H2O -> DGMP + H+ + Diphosphate in the cytoplasm. Nucleoside triphosphate pyrophosphorylase (dgtp) (EC 3.6.1.-, 3.6.1.19, 3.6.1.9), no gene assigned. Rhea 28365, 28363; KEGG R01855; MetaNetX MNXR102049.
- ATP + DGMP -> ADP + DGDP in the cytoplasm. Deoxyguanylate kinase (dGMP:ATP) (EC 2.7.4.13, 2.7.4.8, 2.7.4.12), no gene assigned. Rhea 12697, 12700; KEGG R02090; MetaNetX MNXR97320.
- DGTP + H2O -> DGDP + H+ + Phosphate in the cytoplasm. Nucleoside triphosphatase  dGTP (EC 3.6.1.15), no gene assigned. MetaNetX MNXR102044.
- AMP + ATP -> 2 ADP in the cytoplasm. Adenylate kinase (EC 2.7.4.3), no gene assigned. Rhea 12974, 12976; KEGG R00127; MetaNetX MNXR95450.
- AMP + ITP -> ADP + IDP in the cytoplasm. Adentylate kinase (ITP), no gene assigned. Rhea 29869, 29870; MetaNetX MNXR95453.
- ATP + CMP -> ADP + CDP in the cytoplasm. Cytidylate kinase (CMP) (EC 2.7.4.25, 2.7.4.14), no gene assigned. Rhea 11603, 11602; KEGG R00512; MetaNetX MNXR97047.
- ATP + CDP -> ADP + CTP in the cytoplasm. Nucleoside-diphosphate kinase (ATP:CDP) (EC 2.7.4.6), no gene assigned. Rhea 25239, 25237; KEGG R00570; MetaNetX MNXR101936.
- CTP + H2O -> CDP + H+ + Phosphate in the cytoplasm. Nucleoside-triphosphatase (CTP) (EC 3.6.1.5, 3.6.1.15), no gene assigned. Rhea 29389, 29388; KEGG R00569; MetaNetX MNXR102045.
- CDP + Reduced thioredoxin -> DCDP + H2O + Oxidized thioredoxin in the cytoplasm. Ribonucleoside-diphosphate reductase (CDP) (EC 1.17.4.1), no gene assigned. KEGG R02024; MetaNetX MNXR104064.
- ATP + DCDP -> ADP + DCTP in the cytoplasm. Nucleoside-diphosphate kinase (ATP:dCDP) (EC 2.7.4.6), no gene assigned. Rhea 27681, 27680; KEGG R02326; MetaNetX MNXR101939.
- DCTP + H2O + H+ -> DUTP + Ammonium in the cytoplasm. DCTP deaminase (EC 3.5.4.13), no gene assigned. Rhea 22682, 22683; KEGG R02325; MetaNetX MNXR97201.
- DUTP + H2O -> DUMP + H+ + Diphosphate in the cytoplasm. DUTP diphosphatase (EC 3.6.1.-, 3.6.1.9, 3.6.1.23), no gene assigned. Rhea 10251, 10249; KEGG R02100; MetaNetX MNXR97822.
- ATP + DUMP -> ADP + DUDP in the cytoplasm. Uridylate kinase (dUMP) (EC 2.7.4.13, 2.7.4.9, 2.7.4.4), no gene assigned. Rhea 30657, 30656; KEGG R02098; MetaNetX MNXR105160.
- ATP + DUDP -> ADP + DUTP in the cytoplasm. Nucleoside-diphosphate kinase (ATP:dUDP) (EC 2.7.4.6), no gene assigned. Rhea 28584, 28583; KEGG R02331; MetaNetX MNXR101938.
- DUMP + 5,10-Methylenetetrahydrofolate -> 7,8-Dihydrofolate + DTMP in the cytoplasm. Thymidylate synthase (EC 2.1.1.45), no gene assigned. Rhea 12107, 12106; KEGG R02101; MetaNetX MNXR104889.
- ATP + DTMP -> ADP + DTDP in the cytoplasm. DTMP kinase (EC 2.7.4.13, 2.7.4.9, 2.7.4.12), no gene assigned. Rhea 13520, 13518; KEGG R02094; MetaNetX MNXR97804.
- ATP + DTDP -> ADP + DTTP in the cytoplasm. Nucleoside-diphosphate kinase (ATP:dTDP) (EC 2.7.4.6), no gene assigned. Rhea 27685, 27683; KEGG R02093; MetaNetX MNXR101937.
- DTTP + H2O -> DTMP + H+ + Diphosphate in the cytoplasm. Nucleoside triphosphate pyrophosphorylase (dttp) (EC 3.6.1.19, 3.6.1.9), encoded by NEDG_00484. Rhea 28535, 28536; KEGG R11323; MetaNetX MNXR97809.
- ATP + DCMP -> ADP + DCDP in the cytoplasm. Cytidylate kinase (dCMP) (EC 2.7.4.13, 2.7.4.25, 2.7.4.14), no gene assigned. Rhea 25094, 25096; KEGG R01665; MetaNetX MNXR97053.
- GTP + H2O -> GMP + H+ + Diphosphate in the cytoplasm. Nucleoside triphosphate pyrophosphorylase (gtp) (EC 3.6.1.-, 3.6.1.9, 3.6.1.8), no gene assigned. Rhea 29392, 29391; KEGG R00426; MetaNetX MNXR102052.
- ATP + GMP -> ADP + GDP in the cytoplasm. Guanylate kinase (GMP:ATP) (EC 2.7.4.8), no gene assigned. Rhea 20782, 20783; KEGG R00332; MetaNetX MNXR100144.
- H2O + ITP -> H+ + IMP + Diphosphate in the cytoplasm. Nucleoside triphosphate pyrophosphorylase (itp) (EC 3.6.1.-, 3.6.1.9, 3.6.1.8), no gene assigned. Rhea 29399, 29402; KEGG R00720; MetaNetX MNXR102056.
- ADP + Reduced thioredoxin -> DADP + H2O + Oxidized thioredoxin in the cytoplasm. Ribonucleoside-diphosphate reductase (ADP) (EC 1.17.4.1), no gene assigned. KEGG R02017; MetaNetX MNXR104060.
- Reduced thioredoxin + UDP -> DUDP + H2O + Oxidized thioredoxin in the cytoplasm. Ribonucleoside-diphosphate reductase (UDP) (EC 1.17.4.1), no gene assigned. KEGG R02018; MetaNetX MNXR104066.
- GDP + H+ + Phosphoenolpyruvate -> GTP + Pyruvate in the cytoplasm. Pyruvate kinase(3) (EC 2.7.1.40), no gene assigned. Rhea 30297, 30298; KEGG R00430; MetaNetX MNXR100460.
- GTP -> 3',5'-Cyclic GMP + Diphosphate in the cytoplasm. Guanylate cyclase (EC 4.6.1.1, 4.6.1.2), encoded by NEDG_00258. Rhea 13668, 13667; KEGG R00434; MetaNetX MNXR100463.
- GDP + H2O -> GMP + H+ + Phosphate in the cytoplasm. Nucleoside diphosphatase  GDP (EC 3.6.1.6, 3.6.1.5, 3.6.1.42), no gene assigned. Rhea 22158, 22157; KEGG R00328; MetaNetX MNXR101928.